Pathway: Biosynthesis of amino acids - Crocuta crocuta (spotted hyena)
KEGG pathway ccru01230
Organism: Crocuta crocuta (spotted hyena) (Eukaryotes > Animals > Mammals > Carnivora)
The steps and any description are KEGG's general ones. This genome's genes are matched to them by orthology.
Only part of this genome's gene assignments is listed here.
Class: Pathway map

Glycolysis, core module involving three-carbon compounds (module M00002, complete in this genome)
1) Glycerone phosphate <=> D-Glyceraldehyde 3-phosphate. D-Glyceraldehyde 3-phosphate <=> Glycerone phosphate (R01015, EC 5.3.1.1). Catalysed by triosephosphate isomerase (TIM): TPI1 (144227476).
2) D-Glyceraldehyde 3-phosphate <=> 3-Phospho-D-glyceroyl phosphate. D-Glyceraldehyde 3-phosphate + Orthophosphate + NAD+ <=> 3-Phospho-D-glyceroyl phosphate + NADH + H+ (R01061, EC 1.2.1.12). Catalysed by glyceraldehyde 3-phosphate dehydrogenase (phosphorylating): GAPDH (144227497).
3) 3-Phospho-D-glyceroyl phosphate <=> 3-Phospho-D-glycerate. ATP + 3-Phospho-D-glycerate <=> ADP + 3-Phospho-D-glyceroyl phosphate (R01512, EC 2.7.2.3). Catalysed by phosphoglycerate kinase: PGK2 (144222366), 144243564.
4) 3-Phospho-D-glycerate <=> 2-Phospho-D-glycerate. 2-Phospho-D-glycerate <=> 3-Phospho-D-glycerate (R01518, EC 5.4.2.11). Catalysed by 2,3-bisphosphoglycerate-dependent phosphoglycerate mutase: PGAM2 (144233021), PGAM1 (144244015).
5) 2-Phospho-D-glycerate <=> Phosphoenolpyruvate. 2-Phospho-D-glycerate <=> Phosphoenolpyruvate + H2O (R00658, EC 4.2.1.11). Catalysed by enolase 4: ENO4 (144244274).
6) Phosphoenolpyruvate => Pyruvate. ATP + Pyruvate <=> ADP + Phosphoenolpyruvate (R00200, EC 2.7.1.40). Catalysed by pyruvate kinase: PKM (144216729); pyruvate kinase isozymes R/L: PKLR (144231635).

Urea cycle (module M00029, complete in this genome)
1) Ammonia => Carbamoyl phosphate. 2 ATP + Ammonia + CO2 + H2O <=> 2 ADP + Orthophosphate + Carbamoyl phosphate (R00149, EC 6.3.4.16). Catalysed by carbamoyl-phosphate synthase (ammonia): CPS1 (144237311).
2) Carbamoyl phosphate + L-Ornithine => L-Citrulline. Carbamoyl phosphate + L-Ornithine <=> Orthophosphate + L-Citrulline (R01398, EC 2.1.3.3). Catalysed by ornithine carbamoyltransferase: OTC (144232431).
3) L-Citrulline + L-Aspartate => N-(L-Arginino)succinate. ATP + L-Citrulline + L-Aspartate <=> AMP + Diphosphate + N-(L-Arginino)succinate (R01954, EC 6.3.4.5). Catalysed by argininosuccinate synthase: ASS1 (144234969).
4) N-(L-Arginino)succinate => L-Arginine + Fumarate. N-(L-Arginino)succinate <=> Fumarate + L-Arginine (R01086, EC 4.3.2.1). Catalysed by argininosuccinate lyase: ASL (144242928).
5) L-Arginine => L-Ornithine + Urea. L-Arginine + H2O <=> L-Ornithine + Urea (R00551, EC 3.5.3.1). Catalysed by arginase: ARG2 (144234021), ARG1 (144241482).

Citrate cycle, first carbon oxidation, oxaloacetate => 2-oxoglutarate (module M00010, complete in this genome)
1) Oxaloacetate + Acetyl-CoA => Citrate. Citrate + CoA <=> Acetyl-CoA + H2O + Oxaloacetate (R00351, EC 2.3.3.1). Catalysed by citrate synthase: CS (144226183).
2) Citrate => Isocitrate. Citrate <=> cis-Aconitate + H2O (R01325, EC 4.2.1.3). Catalysed by aconitate hydratase: ACO2 (144226539), ACO1 (144229772). Then: Isocitrate <=> cis-Aconitate + H2O (R01900, EC 4.2.1.3). Catalysed by aconitate hydratase: ACO2, ACO1. Alternatively: Citrate <=> Isocitrate (R01324, EC 4.2.1.3). Catalysed by aconitate hydratase: ACO2, ACO1.
3) Isocitrate => 2-Oxoglutarate. Isocitrate + NADP+ <=> Oxalosuccinate + NADPH + H+ (R01899, EC 1.1.1.42). Catalysed by isocitrate dehydrogenase: IDH1 (144237424), IDH2 (144240021). Then: Oxalosuccinate <=> 2-Oxoglutarate + CO2 (R00268, EC 1.1.1.42). Catalysed by isocitrate dehydrogenase: IDH1, IDH2. Alternatively: Isocitrate + NADP+ <=> 2-Oxoglutarate + CO2 + NADPH + H+ (R00267, EC 1.1.1.42). Catalysed by isocitrate dehydrogenase: IDH1, IDH2. Alternatively: Isocitrate + NAD+ <=> 2-Oxoglutarate + CO2 + NADH + H+ (R00709, EC 1.1.1.41). Catalysed by isocitrate dehydrogenase (NAD+): IDH3B (144233906), IDH3G (144236003), IDH3A (144240048).

Pentose phosphate pathway, non-oxidative phase, fructose-6P => ribose-5P (module M00007, complete in this genome)
1) D-Fructose 6-phosphate + D-Glyceraldehyde 3-phosphate <=> D-Erythrose 4-phosphate + D-Xylulose 5-phosphate (R01067, EC 2.2.1.1). Catalysed by transketolase: TKT (144219496), TKTL2 (144222260), TKTL1 (144236015).
2) D-Erythrose 4-phosphate + D-Fructose 6-phosphate <=> Sedoheptulose 7-phosphate + D-Glyceraldehyde 3-phosphate. Sedoheptulose 7-phosphate + D-Glyceraldehyde 3-phosphate <=> D-Erythrose 4-phosphate + D-Fructose 6-phosphate (R08575, EC 2.2.1.2). Catalysed by transaldolase: TALDO1 (144239358).
3) Sedoheptulose 7-phosphate + D-Glyceraldehyde 3-phosphate <=> D-Ribose 5-phosphate + D-Xylulose 5-phosphate (R01641, EC 2.2.1.1). Catalysed by transketolase: TKT, TKTL2, TKTL1.
4) D-Xylulose 5-phosphate <=> D-Ribulose 5-phosphate. Reaction R01529.
5) D-Ribulose 5-phosphate <=> D-Ribose 5-phosphate. D-Ribose 5-phosphate <=> D-Ribulose 5-phosphate (R01056, EC 5.3.1.6). Catalysed by ribose 5-phosphate isomerase A: RPIA (144233678).

Serine biosynthesis, glycerate-3P => serine (module M00020, complete in this genome)
1) 3-Phospho-D-glycerate <=> 3-Phosphonooxypyruvate. 3-Phospho-D-glycerate + NAD+ <=> 3-Phosphonooxypyruvate + NADH + H+ (R01513, EC 1.1.1.95). Catalysed by D-3-phosphoglycerate dehydrogenase / 2-oxoglutarate reductase: PHGDH (144234282).
2) 3-Phosphonooxypyruvate <=> O-Phospho-L-serine. O-Phospho-L-serine + 2-Oxoglutarate <=> 3-Phosphonooxypyruvate + L-Glutamate (R04173, EC 2.6.1.52). Catalysed by phosphoserine aminotransferase: 144227667.
3) O-Phospho-L-serine => L-Serine. O-Phospho-L-serine + H2O <=> L-Serine + Orthophosphate (R00582, EC 3.1.3.3). Catalysed by phosphoserine phosphatase: PSPH (144242803).

Proline biosynthesis, glutamate => proline (module M00015, complete in this genome)
1) L-Glutamate => L-Glutamyl 5-phosphate. ATP + L-Glutamate <=> ADP + L-Glutamyl 5-phosphate (R00239, EC 2.7.2.11). Catalysed by delta-1-pyrroline-5-carboxylate synthetase: ALDH18A1 (144244242).
2) L-Glutamyl 5-phosphate => L-Glutamate 5-semialdehyde. L-Glutamate 5-semialdehyde + Orthophosphate + NADP+ <=> L-Glutamyl 5-phosphate + NADPH + H+ (R03313, EC 1.2.1.41). Catalysed by delta-1-pyrroline-5-carboxylate synthetase: ALDH18A1.
3) L-Glutamate 5-semialdehyde => (S)-1-Pyrroline-5-carboxylate. L-Glutamate 5-semialdehyde <=> (S)-1-Pyrroline-5-carboxylate + H2O (R03314). Non-enzymatic.
4) (S)-1-Pyrroline-5-carboxylate => L-Proline. L-Proline + NADP+ <=> (S)-1-Pyrroline-5-carboxylate + NADPH + H+ (R01251, EC 1.5.1.2). Catalysed by pyrroline-5-carboxylate reductase: PYCR1 (144225739), PYCR3 (144226722), PYCR2 (144244520).

Further reactions
3-Methyl-2-oxobutanoic acid <=> L-Valine. L-Valine + 2-Oxoglutarate <=> 3-Methyl-2-oxobutanoic acid + L-Glutamate (R01214, EC 2.6.1.42). Catalysed by branched-chain amino acid aminotransferase: BCAT2 (144217462), BCAT1 (144240189).
(S)-3-Methyl-2-oxopentanoic acid <=> L-Isoleucine. L-Isoleucine + 2-Oxoglutarate <=> (S)-3-Methyl-2-oxopentanoic acid + L-Glutamate (R02199, EC 2.6.1.42). Catalysed by branched-chain amino acid aminotransferase: BCAT2, BCAT1.
L-Glutamate => N-Acetyl-L-glutamate. Acetyl-CoA + L-Glutamate <=> CoA + N-Acetyl-L-glutamate (R00259, EC 2.3.1.1). Catalysed by N-acetylglutamate synthase: NAGS (144217976).
L-Threonine => 2-Oxobutanoate. L-Threonine <=> 2-Oxobutanoate + Ammonia (R00996, EC 4.3.1.19). Catalysed by L-serine/L-threonine ammonia-lyase: SDSL (144216317), SDS (144218195).
L-Methionine => S-Adenosyl-L-methionine. Orthophosphate + Diphosphate + S-Adenosyl-L-methionine <=> ATP + L-Methionine + H2O (R00177, EC 2.5.1.6). Catalysed by S-adenosylmethionine synthetase: MAT1A (144216956), MAT2A (144221454), MAT2B (144230088).
N-Acetylornithine => L-Ornithine. N-Acetylornithine + H2O <=> Acetate + L-Ornithine (R00669, EC 3.5.1.14). Catalysed by aminoacylase: ACY1 (144231010).
D-Fructose 6-phosphate <=> D-Fructose 1,6-bisphosphate. ATP + D-Fructose 6-phosphate <=> ADP + D-Fructose 1,6-bisphosphate (R00756, EC 2.7.1.11). Catalysed by 6-phosphofructokinase 1: PFKM (144222704), PFKL (144224448), PFKP (144227024).
D-Fructose 1,6-bisphosphate <=> D-Glyceraldehyde 3-phosphate. D-Fructose 1,6-bisphosphate <=> Glycerone phosphate + D-Glyceraldehyde 3-phosphate (R01068, EC 4.1.2.13). Catalysed by fructose-bisphosphate aldolase, class I: ALDOC (144219758), ALDOB (144221750), ALDOA (144228556).
Phenylpyruvate => L-Phenylalanine. L-Phenylalanine + 2-Oxoglutarate <=> Phenylpyruvate + L-Glutamate (R00694, EC 2.6.1.1). Catalysed by aspartate aminotransferase, mitochondrial: GOT2 (144220915).
3-(4-Hydroxyphenyl)pyruvate => L-Tyrosine. L-Tyrosine + 2-Oxoglutarate <=> 3-(4-Hydroxyphenyl)pyruvate + L-Glutamate (R00734, EC 2.6.1.1). Catalysed by aspartate aminotransferase, mitochondrial: GOT2.
L-Serine + L-Homocysteine => L-Cystathionine. L-Serine + L-Homocysteine <=> L-Cystathionine + H2O (R01290, EC 4.2.1.22). Catalysed by cystathionine beta-synthase: CBS (144224418).
D-Ribose 5-phosphate => 5-Phospho-alpha-D-ribose 1-diphosphate. ATP + D-Ribose 5-phosphate <=> AMP + 5-Phospho-alpha-D-ribose 1-diphosphate (R01049, EC 2.7.6.1). Catalysed by ribose-phosphate pyrophosphokinase: PRPS1L1 (144226252), 144228851, PRPS2 (144229377).
Pyruvate => Oxaloacetate. ATP + Pyruvate + HCO3- <=> ADP + Orthophosphate + Oxaloacetate (R00344, EC 6.4.1.1). Catalysed by pyruvate carboxylase: PC (144237731).
L-Aspartate <=> Oxaloacetate. L-Aspartate + 2-Oxoglutarate <=> Oxaloacetate + L-Glutamate (R00355, EC 2.6.1.1). Catalysed by aspartate aminotransferase, mitochondrial: GOT2.
L-Aspartate => L-Asparagine. ATP + L-Aspartate + L-Glutamine + H2O <=> AMP + Diphosphate + L-Asparagine + L-Glutamate (R00578, EC 6.3.5.4). Catalysed by asparagine synthase (glutamine-hydrolysing): ASNS (144232516).
L-Glutamate => L-Glutamine. ATP + L-Glutamate + Ammonia <=> ADP + Orthophosphate + L-Glutamine (R00253, EC 6.3.1.2). Catalysed by glutamine synthetase: GLUL (144230882).
L-Threonine <=> Glycine. L-Threonine <=> Glycine + Acetaldehyde (R00751, EC 4.1.2.48). Catalysed by threonine aldolase: 144225155.
Glycine <=> L-Serine. 5,10-Methylenetetrahydrofolate + Glycine + H2O <=> Tetrahydrofolate + L-Serine (R00945, EC 2.1.2.1). Catalysed by glycine hydroxymethyltransferase: SHMT1 (144217337), SHMT2 (144226203).
L-Serine => Pyruvate. L-Serine <=> Pyruvate + Ammonia (R00220, EC 4.3.1.17, 4.3.1.19). Catalysed by L-serine/L-threonine ammonia-lyase: SDSL, SDS.
(S)-1-Pyrroline-5-carboxylate => L-Proline. L-Proline + NAD+ <=> (S)-1-Pyrroline-5-carboxylate + NADH + H+ (R01248, EC 1.5.1.2). Catalysed by pyrroline-5-carboxylate reductase: PYCR1, PYCR3, PYCR2.
L-Leucine <=> 4-Methyl-2-oxopentanoate. L-Leucine + 2-Oxoglutarate <=> 4-Methyl-2-oxopentanoate + L-Glutamate (R01090, EC 2.6.1.42). Catalysed by branched-chain amino acid aminotransferase: BCAT2, BCAT1.

Modules complete in this genome
Serine biosynthesis, glycerate-3P => serine (M00020)
Urea cycle (M00029)
Citrate cycle, first carbon oxidation, oxaloacetate => 2-oxoglutarate (M00010)
Glycolysis, core module involving three-carbon compounds (M00002)
PRPP biosynthesis, ribose-5P => PRPP (M00005)
Pentose phosphate pathway, non-oxidative phase, fructose-6P => ribose-5P (M00007)
Proline biosynthesis, glutamate => proline (M00015)
Arginine biosynthesis, ornithine => arginine (M00844)
